Exchange and demand reactions in an organism or community that the file does not name
Subsystem of bin_19_unicycler (gzampieri/coco_paper), a genome-scale metabolic model of an organism or community that the file does not name. It holds 129 reactions.

Boundary reactions, extracellular space, both ways: D-Glucose; H2O; H+; L-Leucine; 3-Methylbutanoic acid; 4-Hydroxybenzaldehyde; 4-Hydroxy-benzyl alcohol; 4-Hydroxybenzoate; 4 Hydroxyphenylacetic acid C8H8O3; L-Alanine; Chloride; 5-Methylthio-D-ribose; L-Arabinose; 4-Aminobutanoate; Acetaldehyde; Acetate; Phosphate; R Acetoin; Adenosine; Inosine; Ammonium; L-Asparagine; L-Glutamine; L-Threonine; L-Arginine; Allantoin; Cys-Gly; N-Acetyl-D-glucosamine(anhydrous)N-Acetylmuramic acid; Fe3+; L-Lysine; Ornithine; L-Aspartate; Arsenite; Arsenate; Potassium; L-Proline; Methanol; Butanol; Butyrate (n-C4:0); Benzoate; Calcium; Magnesium; Mn2+; Co2+; Zinc; Formate; Cold adapted KDO(2)-lipid (A); Oxalate; CO2; Cu2+; O2; L-Glutamate; Cytidine; Deoxyadenosine; Deoxyinosine; Deoxycytidine; Deoxyguanosine; Dimethyl sulfide; Dimethyl sulfoxide; Deoxyuridine; Phosphoethanolamine KDO(2)-lipid (A); D-Galacturonate; Ethanol; H2; Formaldehyde; Fe2+; Folate; Sn-Glycero-3-phosphoethanolamine; D-Galactose; Galactitol; D-Glucuronate; Glycerol 2-phosphate; Glycolate; Glycerol; 4-Amino-4-deoxy-L-arabinose modified core oligosaccharide lipid A (G. metallireducens, variant 1); 4-Amino-4-deoxy-L-arabinose modified core oligosaccharide lipid A (G. metallireducens, variant 2); Guanosine; Hydrogen peroxide; Guanine; Hydrogen sulfide; Protoheme; L-Histidine; 4-Hydroxyphenylacetate; Hypoxanthine; Isobutyrate; L-Isoleucine; Indole; Myo-Inositol; KDO(2)-lipid IV(A); L-alanine-L-glutamate; KDO(2)-lipid (A); D-Mannose 1-phosphate; D-Mannose 6-phosphate; L-Methionine; L Methionine S oxide; L methionine R oxide; Undecaprenyl-diphospho-N-acetylmuramoyl-(N-acetylglucosamine)-L-ala-D-glu-meso-2,6-diaminopimeloyl-D-ala-D-ala; Nitrous oxide; Nitrogen; NMN; Nitrite; Nitrate; Nitric oxide; Uridine; Undecaprenyl diphosphate galactose-rhamnose-mannose-abequose-acetyl; Octanoate (n-C8:0); Phthiocerol dimycocerosate A (Mtb); Phenethylamine; Propionate (n-C3:0); L-Prolinylglycine; Pyruvate; Sulfate; L-Valine; Spermidine; Salmochelin-S4-Fe-III; Salmochelin-S4; Shikimate; Sulfite; Sulfur; Thiamin; Thymidine; Toluene; Thiosulfate; Xanthosine; D-Xylose.

Boundary reactions, cytosol, leaves the system: 2-Octaprenyl-6-hydroxyphenol; 4-Hydroxy-benzyl alcohol; 5'-deoxyribose; Lipoate (protein bound).